HCN detoxification in Arabidopsis thaliana
Subsystem of Model Exported from COBRA Toolbox (emilpaulitz/PCM), a genome-scale metabolic model of Arabidopsis thaliana. It holds 3 reactions and 6 genes.

reaction | equation | compartment | EC | gene rule | PMID
R03524: L-cysteine hydrogen-sulfide-lyase (adding HCN) | Cysteine + Hydrogen cyanide <=> H+, proton + Hydrosulfide + 3-Cyano-L-alanine | chloroplast | 4.4.1.9 | Potri.002G160800 or Potri.014G086300 | -
R01267: L-asparagine hydro-lyase (3-cyanoalanine-forming) | H2O, water + 3-Cyano-L-alanine => L-Asparagine | chloroplast | 3.5.5.4, 4.2.1.65 | Potri.004G199600 or Potri.006G207700 or Potri.009G161001 or Potri.016G074200 | -
Boundary reactions, chloroplast, both ways: Hydrogen cyanide.